One subsystem of combined_model (LewisLabUCSD/celegans_reconciliation), a genome-scale metabolic model of an organism or community that the file does not name: 4 reactions and 2 genes.

reaction | equation | compartment | EC | gene rule | PMID
Lipoyl(octanoyl) transferase | octanoyl-[acp] + non-lipoylated protein-lipoyl domain → holo-[acp] + octanoylated protein lipoyl-domain | cytosol | 2.3.1.181 | - | -
RXN0_949_c | 2 S-Adenosyl-L-methionine + 2 sulfide(2-) + octanoylated protein lipoyl-domain → 2 L-Methionine + 2 5-deoxyadenosine + lipoylated protein lipoyl-domain | cytosol | 2.8.1.8 | M01F1.3 | -
lipoate—protein ligase | ATP + H+ + (R)-lipoate → Diphosphate + lipoyl-adenylate | cytosol | 2.7.7.63 | - | -
lipoate—protein ligase | lipoyl-adenylate + non-lipoylated protein-lipoyl domain → AMP + lipoylated protein lipoyl-domain | cytosol | 2.7.7.63 | gip-2 | -

Subsystem: lipoic acid metabolism